253.52 (emmamglass/ProbioticsAndWomensHealth): Pyrimidine metabolism
Organism: Chryseobacterium indologenes
68 reactions and 66 genes.
The model file names no subsystems; reactions are grouped by the subsystem or pathway that their identifiers have in BiGG, VMH, KEGG or MetaCyc, so a group may be only a fragment of its pathway.
The model names genes by KEGG entries, such as wij:BWZ20_11180. These are probably homologs, not this organism's own genes.

reaction | equation | compartment | EC | gene rule | PMID
2',3'-Cyclic UMP 3'-nucleotidohydrolase | 2',3'-Cyclic UMP + H2O <=> 3'-UMP + H+ | cytosol | 3.1.4.16 | wij:BWZ20_11180 or gee:GM3708_2048 or vpn:A21D_00711 | -
3'-nucleotidase (3'-UMP) | H2O + 3'-UMP => Phosphate + Uridine | cytosol | 3.1.3.6 | wij:BWZ20_11180 or gee:GM3708_2048 or vpn:A21D_00711 | -
Uridine:Phosphate Alpha-D-Ribosyltransferase | Phosphate + Uridine <=> Uracil + Ribose 1-phosphate | cytosol | 2.4.2.2, 2.4.2.3 | cio:CEQ15_05010 | -
deoxyuridine:orthophosphate 2-deoxy-D-ribosyltransferase | Phosphate + Deoxyuridine <=> Uracil + deoxyribose-1-phosphate | cytosol | 2.4.2.1, 2.4.2.23, 2.4.2.3 | cio:CEQ15_05010 or cio:CEQ15_15375 or cio:CEQ15_22060 | -
UMP diphosphorylase | Uracil + PRPP => PPi + H+ + UMP | cytosol | 2.4.2.9 | cio:CEQ15_14240 | -
Rxnqt-4150 | UMP + H2O => Uridine + Phosphate | cytosol | 3.1.3.5 | wij:BWZ20_11180 or cio:CEQ15_18230 or mhos:CXR34_10100 or gee:GM3708_2048 or cio:CEQ15_14820 or cio:CEQ15_22395 or rai:RA0C_0648 or vpn:A21D_00711 | -
ITP:uridine 5'-phosphotransferase | ITP + Uridine <=> H+ + IDP + UMP | cytosol | 2.7.1.48 | cio:CEQ15_07635 | -
ITP:cytidine 5'-phosphotransferase | ITP + Cytidine <=> CMP + H+ + IDP | cytosol | 2.7.1.48 | cio:CEQ15_07635 | -
dUTP:uridine 5'-phosphotransferase | Uridine + dUTP <=> H+ + UMP + dUDP | cytosol | 2.7.1.48 | cio:CEQ15_07635 | -
dGTP:uridine 5'-phosphotransferase | dGTP + Uridine <=> H+ + UMP + dGDP | cytosol | 2.7.1.48 | cio:CEQ15_07635 | -
GTP:uridine 5'-phosphotransferase | GTP + Uridine <=> GDP + H+ + UMP | cytosol | 2.7.1.48 | cio:CEQ15_07635 | -
UTP:uridine 5'-phosphotransferase | UTP + Uridine <=> UDP + H+ + UMP | cytosol | 2.7.1.48 | cio:CEQ15_07635 | -
dCTP:uridine 5'-phosphotransferase | Uridine + dCTP <=> H+ + UMP + dCDP | cytosol | 2.7.1.48 | cio:CEQ15_07635 | -
dTTP:uridine 5'-phosphotransferase | Uridine + TTP <=> H+ + UMP + dTDP | cytosol | 2.7.1.48 | cio:CEQ15_07635 | -
ATP:uridine 5'-phosphotransferase | ATP + Uridine <=> ADP + H+ + UMP | cytosol | 2.7.1.48 | cio:CEQ15_07635 or tlt:OCC_10494 | -
dATP:uridine 5'-phosphotransferase | dATP + Uridine <=> H+ + UMP + dADP | cytosol | 2.7.1.48 | cio:CEQ15_07635 | -
Ump Kinase | ATP + H+ + UMP <=> ADP + UDP | cytosol | 2.7.4.14, 2.7.4.22, 2.7.4.4 | cio:CEQ15_05540 or porl:BG023_112183 or cio:CEQ15_05530 | -
dATP:cytidine 5'-phosphotransferase | dATP + Cytidine <=> CMP + H+ + dADP | cytosol | 2.7.1.48 | cio:CEQ15_07635 | -
Dtdp Phosphotransferase | dTDP + ATP <=> ADP + TTP | cytosol | 2.7.4.6 | cio:CEQ15_04725 | -
dTTP:cytidine 5'-phosphotransferase | TTP + Cytidine <=> CMP + H+ + dTDP | cytosol | 2.7.1.48 | cio:CEQ15_07635 | -
ATP:dTMP phosphotransferase | ATP + H+ + dTMP <=> ADP + dTDP | cytosol | 2.7.4.12, 2.7.4.13, 2.7.4.9 | - | -
2'-Deoxycytidine diphosphate:oxidized-thioredoxin 2'-oxidoreductase | CDP + trdrd <=> dCDP + H2O + trdox | cytosol | 1.17.4.1 | cio:CEQ15_13635 or chz:CHSO_4016 | -
Dcdp Phosphotransferase | ATP + dCDP <=> dCTP + ADP | cytosol | 2.7.4.6 | cio:CEQ15_04725 | -
dCTP:cytidine 5'-phosphotransferase | dCTP + Cytidine <=> CMP + H+ + dCDP | cytosol | 2.7.1.48 | cio:CEQ15_07635 | -
Cytidylate Kinase | ATP + H+ + dCMP <=> ADP + dCDP | cytosol | 2.7.4.14, 2.7.4.25 | porl:BG023_112183 or cio:CEQ15_05530 | -
Thioredoxin Reductase (Nadph) | trdox + NADPH + H+ <=> trdrd + NADP | cytosol | 1.6.4.5, 1.8.1.9 | ran:Riean_0106 or cio:CEQ15_12445 or elm:ELI_0642 or arl:AFL94_09300 or emt:CPZ25_015905 or git:C6V83_10585 or cio:CEQ15_03440 or mauu:NCTC10437_03774 or rta:Rta_13470 or msal:DSM43276_02439 or cio:CEQ15_22920 or mhib:MHIB_16910 or carh:EGY05_06520 or mcht:MCHIJ_41150 | -
2'-Deoxyuridine 5'-diphosphate:oxidized-thioredoxin | UDP + trdrd <=> dUDP + H2O + trdox | cytosol | 1.17.4.1 | cio:CEQ15_13635 or chz:CHSO_4016 | -
Dudp Phosphotransferase | ATP + dUDP <=> dUTP + ADP | cytosol | 2.7.4.6 | cio:CEQ15_04725 | -
dUTP:cytidine 5'-phosphotransferase | dUTP + Cytidine <=> CMP + H+ + dUDP | cytosol | 2.7.1.48 | cio:CEQ15_07635 | -
Dutp Pyrophosphatase | H2O + dUTP => PPi + 2 H+ + dUMP | cytosol | 3.6.1.19, 3.6.1.23 | cio:CEQ15_21810 or pbq:C3V37_07720 or cio:CEQ15_01755 | -
5,10-Methylenetetrahydrofolate:dUMP C-methyltransferase | 5-10-Methylenetetrahydrofolate + dUMP => dTMP + Dihydrofolate | cytosol | 2.1.1.45 | marm:YQ22_07930 or esc:Entcl_1076 or cio:CEQ15_12700 | -
5'-nucleotidase (dTMP) | H2O + dTMP => Thymidine + Phosphate | cytosol | 3.1.3.35, 3.1.3.5 | wij:BWZ20_11180 or cio:CEQ15_18230 or mhos:CXR34_10100 or gee:GM3708_2048 or cio:CEQ15_14820 or cio:CEQ15_22395 or rai:RA0C_0648 or vpn:A21D_00711 | -
ATP:thymidine 5'-phosphotransferase | Thymidine + ATP <=> dTMP + ADP + H+ | cytosol | 2.7.1.21 | cio:CEQ15_18180 | -
5'-Nucleotidase (Dump) | H2O + dUMP => Deoxyuridine + Phosphate | cytosol | 3.1.3.5 | wij:BWZ20_11180 or cio:CEQ15_18230 or mhos:CXR34_10100 or gee:GM3708_2048 or cio:CEQ15_14820 or cio:CEQ15_22395 or rai:RA0C_0648 or vpn:A21D_00711 | -
Deoxycytidine aminohydrolase | H2O + H+ + Deoxycytidine <=> NH3 + Deoxyuridine | cytosol | 3.5.4.14, 3.5.4.5 | dau:Daud_2046 or cio:CEQ15_15435 or cio:CEQ15_12880 | -
ATP:deoxyuridine 5'-phosphotransferase | ATP + Deoxyuridine <=> ADP + H+ + dUMP | cytosol | 2.7.1.21 | cio:CEQ15_18180 | -
Dcmp Aminohydrolase | H2O + H+ + dCMP <=> NH3 + dUMP | cytosol | 3.5.4.12 | cio:CEQ15_16830 | -
dGTP:cytidine 5'-phosphotransferase | dGTP + Cytidine <=> CMP + H+ + dGDP | cytosol | 2.7.1.48 | cio:CEQ15_07635 | -
Cytidine Deaminase | H2O + H+ + Cytidine <=> NH3 + Uridine | cytosol | 3.5.4.5 | dau:Daud_2046 or cio:CEQ15_15435 or cio:CEQ15_12880 | -
Cytidine-5'-Monophosphate Phosphohydrolase | CMP + H2O => Cytidine + Phosphate | cytosol | 3.1.3.5, 3.1.3.91 | wij:BWZ20_11180 or cio:CEQ15_18230 or mhos:CXR34_10100 or gee:GM3708_2048 or cio:CEQ15_14820 or cio:CEQ15_22395 or rai:RA0C_0648 or vpn:A21D_00711 | -
UTP:cytidine 5'-phosphotransferase | UTP + Cytidine <=> UDP + CMP + H+ | cytosol | 2.7.1.48 | cio:CEQ15_07635 | -
ATP:cytidine 5'-phosphotransferase | ATP + Cytidine <=> ADP + CMP + H+ | cytosol | 2.7.1.-, 2.7.1.213, 2.7.1.48 | cio:CEQ15_07635 or tlt:OCC_10494 | -
GTP:cytidine 5'-phosphotransferase | GTP + Cytidine <=> GDP + CMP + H+ | cytosol | 2.7.1.-, 2.7.1.48 | cio:CEQ15_07635 | -
2',3'-Cyclic CMP 3'-nucleotidohydrolase | 2',3'-Cyclic CMP + H2O <=> 3'-CMP + H+ | cytosol | 3.1.4.16 | wij:BWZ20_11180 or gee:GM3708_2048 or vpn:A21D_00711 | -
3'-nucleotidase (3'-cMP) | H2O + 3'-CMP => Phosphate + Cytidine | cytosol | 3.1.3.6 | wij:BWZ20_11180 or gee:GM3708_2048 or vpn:A21D_00711 | -
(Z)-3-ureidoacrylate-peracid amidohydrolase | (2Z)-3-(carbamoylamino)prop-2-eneperoxoic acid + H2O <=> (2Z)-3-aminoprop-2-eneperoxoic acid + Carbamate + H+ | cytosol | 3.5.1.-, 3.5.1.110 | nev:NTE_00137 or cio:CEQ15_05645 | -
Ureidoacrylate Amidohydrolase | (2Z)-3-(carbamoylamino)prop-2-enoate + H2O => (2Z)-3-aminoprop-2-enoate + H+ + Carbamate | cytosol | 3.5.1.110 | nev:NTE_00137 or cio:CEQ15_05645 | -
5-Methylcytosine aminohydrolase | 5-Methylcytosine + H2O + H+ <=> Thymine + NH3 | cytosol | 3.5.4.1 | mft:XA26_07030 or eame:GXP68_10590 | -
P1,P4-Bis(5'-Uridyl)-Tetraphosphate Uridylohydrolase | UppppU + H2O => UTP + H+ + UMP | cytosol | 3.6.1.17 | amo:Anamo_1647 | -
ATP:UDP phosphotransferase | ATP + UDP <=> ADP + UTP | cytosol | 2.7.4.6 | cio:CEQ15_04725 | -
CTP synthase | H2O + ATP + L-Glutamine + UTP => ADP + Phosphate + L-Glutamate + CTP + 2 H+ | cytosol | 6.3.4.2 | hhm:BN341_18130 or cio:CEQ15_15140 | -
ATP:CDP phosphotransferase | ATP + CDP <=> ADP + CTP | cytosol | 2.7.4.6 | cio:CEQ15_04725 | -
Utp:Ammonia Ligase (Adp-Forming) | ATP + NH3 + UTP => ADP + Phosphate + CTP + 2 H+ | cytosol | 6.3.4.2 | hhm:BN341_18130 or cio:CEQ15_15140 | -
Atp:2'-Deoxy-5-Hydroxymethylcytidine-5'-Diphosphate Phosphotransferase | 2'-Deoxy-5-hydroxymethylcytidine-5'-diphosphate + ATP <=> 2'-Deoxy-5-hydroxymethylcytidine-5'-triphosphate + ADP | cytosol | 2.7.4.6 | cio:CEQ15_04725 | -
3-Hydroxypropionate:Nadp+ Oxidoreductase | Hydracrylic acid + NADP <=> NADPH + H+ + 3-Oxopropanoate | cytosol | 1.1.1.-, 1.1.1.298 | mrs:Murru_1174 or gfl:GRFL_1517 or chw:A2J15_002635 | -
Cytidine-5'-Monophosphate Phosphoribohydrolase | H2O + CMP <=> Cytosine + alpha-D-Ribose 5-phosphate | cytosol | 3.2.2.10 | cov:EKO29_08565 | -
Cytosine aminohydrolase | Cytosine + H2O + H+ => NH3 + Uracil | cytosol | 3.5.4.1 | mft:XA26_07030 or eame:GXP68_10590 | -
Cytidylate Kinase | ATP + CMP + H+ <=> ADP + CDP | cytosol | 2.7.4.14, 2.7.4.25 | porl:BG023_112183 or cio:CEQ15_05530 | -
CARBPSYN-RXN | H2O + 2 ATP + L-Glutamine + H2CO3 => 2 ADP + Phosphate + L-Glutamate + 2 H+ + Carbamoylphosphate | cytosol | 6.3.5.5 | cio:CEQ15_03370 or haxi:HAALTHF_04080n or cio:CEQ15_03360 | -
ASPCARBTRANS-RXN | Carbamoylphosphate + L-Aspartate => N-Carbamoyl-L-aspartate + Phosphate + H+ | cytosol | 2.1.3.2 | cio:CEQ15_03355 | -
Dihydroorotase | H+ + N-Carbamoyl-L-aspartate <=> S-Dihydroorotate + H2O | cytosol | 3.5.2.3 | cio:CEQ15_21095 | -
(S)-dihydroorotate:quinone oxidoreductase | Chinone + S-Dihydroorotate <=> Orotate + Quinol | cytosol | 1.3.5.2 | cio:CEQ15_19170 | -
OPRT | PPi + H+ + Orotidylic acid <=> PRPP + Orotate | cytosol | 2.4.2.10 | cio:CEQ15_14755 | -
Beta-ureidopropionase | 3-Ureidopropanoate + H2O + 2 H+ => CO2 + NH3 + beta-Alanine | cytosol | 3.5.1.6 | cio:CEQ15_06385 or sai:Saci_2132 | -
3-Ureidoisobutyrate amidohydrolase | 3-Ureidoisobutyrate + H2O + 2 H+ => L-3-Amino-isobutyrate + CO2 + NH3 | cytosol | 3.5.1.6 | cio:CEQ15_06385 or sai:Saci_2132 | -
ODCase | Orotidylic acid + H+ => CO2 + UMP | cytosol | 4.1.1.23 | cio:CEQ15_14755 | -
5'-Nucleotidase (Dcmp) | dCMP + H2O => Deoxycytidine + Phosphate | cytosol | 3.1.3.-, 3.1.3.5 | wij:BWZ20_11180 or cio:CEQ15_18230 or mhos:CXR34_10100 or gee:GM3708_2048 or cio:CEQ15_14820 or cio:CEQ15_22395 or rai:RA0C_0648 or vpn:A21D_00711 | -
ATP:deoxycitidine 5'-phosphotransferase | ATP + Deoxycytidine <=> ADP + H+ + dCMP | cytosol | 2.7.1.145, 2.7.1.74 | cio:CEQ15_10025 or tlt:OCC_10494 | -

Genes: marm:YQ22_07930, esc:Entcl_1076, cio:CEQ15_12700, wij:BWZ20_11180, cio:CEQ15_18230, mhos:CXR34_10100, gee:GM3708_2048, cio:CEQ15_14820, cio:CEQ15_22395, rai:RA0C_0648, vpn:A21D_00711, ran:Riean_0106, cio:CEQ15_12445, elm:ELI_0642, arl:AFL94_09300, emt:CPZ25_015905, git:C6V83_10585, cio:CEQ15_03440, mauu:NCTC10437_03774, rta:Rta_13470, msal:DSM43276_02439, cio:CEQ15_22920, mhib:MHIB_16910, carh:EGY05_06520, mcht:MCHIJ_41150, nev:NTE_00137, cio:CEQ15_05645, cio:CEQ15_05010, cio:CEQ15_15375, cio:CEQ15_22060, mft:XA26_07030, eame:GXP68_10590, amo:Anamo_1647, cio:CEQ15_03355, cio:CEQ15_14240, cio:CEQ15_13635, chz:CHSO_4016, cio:CEQ15_04725, cio:CEQ15_07635, tlt:OCC_10494, cio:CEQ15_10025, mrs:Murru_1174, gfl:GRFL_1517, chw:A2J15_002635, cio:CEQ15_21095, cio:CEQ15_19170, cio:CEQ15_21810, pbq:C3V37_07720, cio:CEQ15_01755, cio:CEQ15_05540, porl:BG023_112183, cio:CEQ15_05530, cov:EKO29_08565, cio:CEQ15_16830, dau:Daud_2046, cio:CEQ15_15435, cio:CEQ15_12880, cio:CEQ15_03370, haxi:HAALTHF_04080n, cio:CEQ15_03360, cio:CEQ15_06385, sai:Saci_2132, cio:CEQ15_14755, hhm:BN341_18130, cio:CEQ15_15140, cio:CEQ15_18180